One subsystem of AOryzifermentans (Anna-cell/mimeco), a genome-scale metabolic model of an organism or community that the file does not name: 7 reactions and 6 genes.

1. (2S,3R)-3-hydroxybutane-1,2,3-tricarboxylate pyruvate-lyase (succinate-forming), EC 4.1.3.30
   Methylisocitrate <=> Pyruvate + Succinate  (cytosol)
   Genes: WP_089178556.1

2. methyisocitrate lyase, mitochondrial, EC 4.1.3.30
   2-Methylcitrate <=> Pyruvate + Succinate  (cytosol)
   Genes: WP_089178556.1

3. Propanoate:CoA ligase (AMP-forming), EC 6.2.1.17
   ATP + CoA + Propionate => PPi + H+ + AMP + Propionyl-CoA  (cytosol)
   Genes: WP_089178557.1 or WP_089178721.1 or WP_089179623.1

4. propanoyl-CoA:oxaloacetate C-propanoyltransferase (thioester-hydrolysing, 1-carboxyethyl-forming), EC 2.3.3.5, 4.1.3.31
   H2O + Oxaloacetate + Propionyl-CoA => H+ + CoA + 2-Methylcitrate  (cytosol)
   Genes: WP_089178555.1

5. ATP:propanoate adenylyltransferase, EC 6.2.1.17
   ATP + Propionate => PPi + Propionyladenylate  (cytosol)
   Genes: WP_089178557.1 or WP_089178721.1 or WP_089179623.1

6. Propionyladenylate:CoA propionyltransferase, EC 6.2.1.17
   CoA + Propionyladenylate => H+ + AMP + Propionyl-CoA  (cytosol)
   Genes: WP_089178557.1 or WP_089178721.1 or WP_089179623.1

7. (2S,3R)-3-Hydroxybutane-1,2,3-tricarboxylate hydro-lyase, EC 4.2.1.99
   Methylisocitrate <=> H2O + cis-2-Methylaconitate  (cytosol)
   Genes: WP_089179752.1

Subsystem: 2-methylcitrate cycle II